One subsystem of iML1515_predicted_GECKO (SchubertP/DeleteriousGenes), a genome-scale metabolic model of Escherichia coli str. K-12 substr. MG1655: 548 reactions and 298 genes (part 1 of 5).

1. Sucrose transport via PEP:Pyr  (periplasm)
   Phosphoenolpyruvate [cytosol] + Sucrose [periplasm] + 0.199978 Phosphocarrier protein HPr [cytosol] + 0.619513 Phosphoenolpyruvate-protein phosphotransferase [cytosol] + 0.533655 PTS system glucose-specific EIIA component [cytosol] + 0.12135 PTS system N-acetylmuramic acid-specific EIIBC component [cytosol] -> Pyruvate [cytosol] + Sucrose 6-phosphate [cytosol]
   Genes: ptsH [b2415] and ptsI [b2416] and crr [b2417] and murP [b2429]

2. Pyruvate reversible transport via proton symport (periplasm) (iso1) (rev)
   H+ [cytosol] + Pyruvate [cytosol] + 1.83004 Peptide transporter CstA [cytosol] -> H+ [periplasm] + Pyruvate [periplasm]
   Genes: cstA [b0598]

3. Pyruvate reversible transport via proton symport (periplasm) (iso1)
   H+ [periplasm] + Pyruvate [periplasm] + 1.83004 Peptide transporter CstA [cytosol] -> H+ [cytosol] + Pyruvate [cytosol]
   Genes: cstA [b0598]

4. Pyruvate reversible transport via proton symport (periplasm) (iso2) (rev)
   H+ [cytosol] + Pyruvate [cytosol] + 1.88411 Pyruvate/proton symporter BtsT [cytosol] -> H+ [periplasm] + Pyruvate [periplasm]
   Genes: btsT [b4354]

5. Pyruvate reversible transport via proton symport (periplasm) (iso2)
   H+ [periplasm] + Pyruvate [periplasm] + 1.88411 Pyruvate/proton symporter BtsT [cytosol] -> H+ [cytosol] + Pyruvate [cytosol]
   Genes: btsT [b4354]

6. Taurine transport via ABC system (periplasm), EC 3.6.3.36
   ATP [cytosol] + H2O [cytosol] + Taurine [periplasm] + 16.6988 Taurine-binding periplasmic protein [cytosol] + 0.551598 Taurine import ATP-binding protein TauB [cytosol] + 0.581131 Taurine transport system permease protein TauC [cytosol] -> ADP [cytosol] + H+ [cytosol] + Phosphate [cytosol] + Taurine [cytosol]
   Genes: tauA [b0365] and tauB [b0366] and tauC [b0367]

7. NMN transport via NMN glycohydrolase (periplasm), EC 3.2.2.14
   H2O [cytosol] + NMN [periplasm] -> H+ [cytosol] + Nicotinamide [cytosol] + Alpha-D-Ribose 5-phosphate [cytosol]

8. D-xylose transport in via proton symport (periplasm)
   H+ [periplasm] + D-Xylose [periplasm] + 1.30624 D-xylose-proton symporter [cytosol] -> H+ [cytosol] + D-Xylose [cytosol]
   Genes: xylE [b4031]

9. Thiamine transport via ABC system (periplasm)
   ATP [cytosol] + H2O [cytosol] + Thiamin [periplasm] + 0.48731 Thiamine import ATP-binding protein ThiQ [cytosol] + 1.16049 Thiamine transport system permease protein ThiP [cytosol] + 17.6233 Thiamine-binding periplasmic protein [cytosol] -> ADP [cytosol] + H+ [cytosol] + Phosphate [cytosol] + Thiamin [cytosol]
   Genes: thiQ [b0066] and thiP [b0067] and thiB [b0068]

10. Trehalose transport via PEP:Pyr PTS (periplasm), EC 2.7.1.69
   Phosphoenolpyruvate [cytosol] + Trehalose [periplasm] + 0.199978 Phosphocarrier protein HPr [cytosol] + 0.619513 Phosphoenolpyruvate-protein phosphotransferase [cytosol] + 0.533655 PTS system glucose-specific EIIA component [cytosol] + 0.248933 PTS system trehalose-specific EIIBC component [cytosol] -> Pyruvate [cytosol] + Alpha,alpha'-Trehalose 6-phosphate [cytosol]
   Genes: ptsH [b2415] and ptsI [b2416] and crr [b2417] and treB [b4240]

11. Xanthine reversible transport (periplasm)
   Xanthine [periplasm] <-> Xanthine [cytosol]

12. D-xylose transport via ABC system (periplasm)
   ATP [cytosol] + H2O [cytosol] + D-Xylose [periplasm] + 17.4142 D-xylose-binding periplasmic protein [cytosol] + 0.55039 Xylose import ATP-binding protein XylG [cytosol] + 0.799825 Xylose transport system permease protein XylH [cytosol] -> ADP [cytosol] + H+ [cytosol] + Phosphate [cytosol] + D-Xylose [cytosol]
   Genes: xylF [b3566] and xylG [b3567] and xylH [b3568]

13. L-xylulose transport in via proton symport (periplasm)
   H+ [periplasm] + L-Xylulose [periplasm] + 0.426803 2,3-diketo-L-gulonate TRAP transporter small permease protein YiaM [cytosol] + 1.10546 2,3-diketo-L-gulonate TRAP transporter large permease protein YiaN [cytosol] + 0.876462 2,3-diketo-L-gulonate-binding periplasmic protein YiaO [cytosol] -> H+ [cytosol] + L-Xylulose [cytosol]
   Genes: yiaM [b3577] and yiaN [b3578] and yiaO [b3579]

14. Cob(1)alamin transport via ABC system (periplasm), EC 3.6.3.33
   ATP [cytosol] + Cob(I)alamin [periplasm] + H2O [cytosol] + 14.3114 Vitamin B12-binding protein [cytosol] + 0.527895 Vitamin B12 import ATP-binding protein BtuD [cytosol] + 0.681267 Vitamin B12 import system permease protein BtuC [cytosol] -> ADP [cytosol] + Cob(I)alamin [cytosol] + H+ [cytosol] + Phosphate [cytosol]
   Genes: btuF [b0158] and btuD [b1709] and btuC [b1711]

15. N-acetyl-D-mannosamine transport via PTS  (periplasm)
   N-Acetyl-D-mannosamine [periplasm] + Phosphoenolpyruvate [cytosol] + 0.597797 PTS system mannose-specific EIIAB component [cytosol] + 0.202018 PTS system mannose-specific EIIC component [cytosol] + 0.226279 PTS system mannose-specific EIID component [cytosol] + 0.199978 Phosphocarrier protein HPr [cytosol] + 0.619513 Phosphoenolpyruvate-protein phosphotransferase [cytosol] -> N-Acetyl-D-mannosamine 6-phosphate [cytosol] + Pyruvate [cytosol]
   Genes: manX [b1817] and manY [b1818] and manZ [b1819] and ptsH [b2415] and ptsI [b2416]

16. N-acetylneuraminate proton symport (periplasm)
   N-Acetylneuraminate [periplasm] + H+ [periplasm] + 1.30485 Sialic acid transporter NanT [cytosol] -> N-Acetylneuraminate [cytosol] + H+ [cytosol]
   Genes: nanT [b3224]

17. M-diaminopimelic acid ABC transport (periplasm)
   Meso-2,6-Diaminoheptanedioate [periplasm] + ATP [cytosol] + H2O [cytosol] -> Meso-2,6-Diaminoheptanedioate [cytosol] + ADP [cytosol] + H+ [cytosol] + Phosphate [cytosol]

18. CO2 transporter via diffusion (periplasm)
   CO2 [periplasm] <-> CO2 [cytosol]

19. Dihydroxyacetone transport via facilitated diffusion (periplasm)
   Dihydroxyacetone [periplasm] <-> Dihydroxyacetone [cytosol]

20. D-allose transport via ABC system (periplasm)
   D-Allose [periplasm] + ATP [cytosol] + H2O [cytosol] + 0.668928 D-allose transport system permease protein AlsC [cytosol] + 0.55307 D-allose import ATP-binding protein AlsA [cytosol] + 16.038 D-allose-binding periplasmic protein [cytosol] -> ADP [cytosol] + D-Allose [cytosol] + H+ [cytosol] + Phosphate [cytosol]
   Genes: alsC [b4086] and alsA [b4087] and alsB [b4088]

21. L-ascorbate transport via PEP:Pyr PTS (periplasm)
   L-Ascorbate [periplasm] + Phosphoenolpyruvate [cytosol] + 0.199978 Phosphocarrier protein HPr [cytosol] + 0.619513 Phosphoenolpyruvate-protein phosphotransferase [cytosol] + 0.247256 Ascorbate-specific PTS system EIIC component [cytosol] + 0.0265497 Ascorbate-specific PTS system EIIB component [cytosol] + 0.0420029 Ascorbate-specific PTS system EIIA component [cytosol] -> L-ascorbate-6-phosphate [cytosol] + Pyruvate [cytosol]
   Genes: ptsH [b2415] and ptsI [b2416] and ulaA [b4193] and ulaB [b4194] and ulaC [b4195]

22. Nicotinic acid uptake (periplasm)
   Nicotinate [periplasm] -> Nicotinate [cytosol]

23. Deoxyguanosine transport in via proton symport (periplasm)
   Deoxyguanosine [periplasm] + H+ [periplasm] + 1.13034 Nucleoside permease NupG [cytosol] -> Deoxyguanosine [cytosol] + H+ [cytosol]
   Genes: nupG [b2964]

24. Deoxyinosine transport in via proton symport (periplasm)
   Deoxyinosine [periplasm] + H+ [periplasm] + 1.13034 Nucleoside permease NupG [cytosol] -> Deoxyinosine [cytosol] + H+ [cytosol]
   Genes: nupG [b2964]

25. D-fructose transport via PEP:Pyr PTS (periplasm)
   D-Fructose [periplasm] + Phosphoenolpyruvate [cytosol] + 0.280307 PTS system fructose-specific EIIB'BC component [cytosol] + 0.0966082 Multiphosphoryl transfer protein [cytosol] + 0.199978 Phosphocarrier protein HPr [cytosol] + 0.619513 Phosphoenolpyruvate-protein phosphotransferase [cytosol] -> D-Fructose 1-phosphate [cytosol] + Pyruvate [cytosol]
   Genes: fruA [b2167] and fruB [b2169] and ptsH [b2415] and ptsI [b2416]

26. D-galactose transport in via proton symport (periplasm)
   D-Galactose [periplasm] + H+ [periplasm] + 1.24228 Galactose-proton symporter [cytosol] -> D-Galactose [cytosol] + H+ [cytosol]
   Genes: galP [b2943]

27. Cytosine transport in via proton symport (periplasm)
   Cytosine [periplasm] + H+ [periplasm] + 1.0636 Cytosine permease [cytosol] -> Cytosine [cytosol] + H+ [cytosol]
   Genes: codB [b0336]

28. Cyanate transport via proton symport (periplasm)
   Cyanate [periplasm] + H+ [periplasm] + 1.00782 Cyanate transport protein CynX [cytosol] -> Cyanate [cytosol] + H+ [cytosol]
   Genes: cynX [b0341]

29. D-sorbitol transport via PEP:Pyr PTS (periplasm)
   Phosphoenolpyruvate [cytosol] + D-Sorbitol [periplasm] + 0.199978 Phosphocarrier protein HPr [cytosol] + 0.619513 Phosphoenolpyruvate-protein phosphotransferase [cytosol] + 0.0501462 PTS system glucitol/sorbitol-specific EIIC component [cytosol] + 0.0812183 PTS system glucitol/sorbitol-specific EIIB component [cytosol] + 0.0324172 PTS system glucitol/sorbitol-specific EIIA component [cytosol] -> Pyruvate [cytosol] + D-Sorbitol 6-phosphate [cytosol]
   Genes: ptsH [b2415] and ptsI [b2416] and srlA [b2702] and srlE [b2703] and srlB [b2704]

30. Acetaldehyde reversible transport (periplasm)
   Acetaldehyde [periplasm] <-> Acetaldehyde [cytosol]

31. Ethanesulfonate transport via ABC system (periplasm)
   ATP [cytosol] + Ethanesulfonate [periplasm] + H2O [cytosol] + 0.540702 Aliphatic sulfonates import ATP-binding protein SsuB [cytosol] + 0.56384 Putative aliphatic sulfonates transport permease protein SsuC [cytosol] + 16.8411 Putative aliphatic sulfonates-binding protein [cytosol] -> ADP [cytosol] + Ethanesulfonate [cytosol] + H+ [cytosol] + Phosphate [cytosol]
   Genes: ssuB [b0933] and ssuC [b0934] and ssuA [b0936]

32. Enterochelin transport (secretion)
   Enterochelin [cytosol] + H+ [periplasm] + 1.05463 Enterobactin exporter EntS [cytosol] -> Enterochelin [periplasm] + H+ [cytosol]
   Genes: entS [b0591]

33. Sulfoacetate transport via ABC system (periplasm)
   ATP [cytosol] + H2O [cytosol] + Sulfoacetate [periplasm] + 0.540702 Aliphatic sulfonates import ATP-binding protein SsuB [cytosol] + 0.56384 Putative aliphatic sulfonates transport permease protein SsuC [cytosol] + 16.8411 Putative aliphatic sulfonates-binding protein [cytosol] -> ADP [cytosol] + H+ [cytosol] + Phosphate [cytosol] + Sulfoacetate [cytosol]
   Genes: ssuB [b0933] and ssuC [b0934] and ssuA [b0936]

34. Protoheme transport via ABC system (periplasm), EC 3.6.3.41
   ATP [cytosol] + H2O [cytosol] + Protoheme [cytosol] + 0.172495 Cytochrome c-type biogenesis protein CcmE [cytosol] + 0.0754873 Heme exporter protein D [cytosol] + 0.271784 Heme exporter protein C [cytosol] + 0.230205 Heme exporter protein B [cytosol] + 0.449376 Cytochrome c biogenesis ATP-binding export protein CcmA [cytosol] -> ADP [cytosol] + H+ [cytosol] + Protoheme [periplasm] + Phosphate [cytosol]
   Genes: ccmE [b2197] and ccmD [b2198] and ccmC [b2199] and ccmB [b2200] and ccmA [b2201]

35. L-methionine S-oxide transport via ABC system (periplasm)
   ATP [cytosol] + H2O [cytosol] + L-Methionine Sulfoxide [periplasm] -> ADP [cytosol] + H+ [cytosol] + L-Methionine Sulfoxide [cytosol] + Phosphate [cytosol]

36. Phenylacetaldehyde reversible transport via proton symport (periplasm)
   H+ [periplasm] + Phenylacetaldehyde [periplasm] <-> H+ [cytosol] + Phenylacetaldehyde [cytosol]

37. Lipoate transport via proton symport (periplasm)
   H+ [periplasm] + Lipoate [periplasm] -> H+ [cytosol] + Lipoate [cytosol]

38. Na+/myo-inositol symporter (periplasm)
   Myo-Inositol [periplasm] + Sodium [periplasm] + 1.51279 Uncharacterized symporter YidK [cytosol] -> Myo-Inositol [cytosol] + Sodium [cytosol]
   Genes: yidK [b3679]

39. L-methionine R-oxide transport via ABC system (periplasm)
   ATP [cytosol] + H2O [cytosol] + L-methionine-R-sulfoxide [periplasm] -> ADP [cytosol] + H+ [cytosol] + L-methionine-R-sulfoxide [cytosol] + Phosphate [cytosol]

40. Methanesulfonate transport via ABC system (periplasm)
   ATP [cytosol] + H2O [cytosol] + Methanesulfonate [periplasm] + 0.540702 Aliphatic sulfonates import ATP-binding protein SsuB [cytosol] + 0.56384 Putative aliphatic sulfonates transport permease protein SsuC [cytosol] + 16.8411 Putative aliphatic sulfonates-binding protein [cytosol] -> ADP [cytosol] + H+ [cytosol] + Methanesulfonate [cytosol] + Phosphate [cytosol]
   Genes: ssuB [b0933] and ssuC [b0934] and ssuA [b0936]

41. Formaldehyde transport via diffusion (periplasm)
   Formaldehyde [periplasm] <-> Formaldehyde [cytosol]

42. Shikimate transport in via proton symport (periplasm)
   H+ [periplasm] + Shikimate [periplasm] + 1.16513 Shikimate transporter [cytosol] -> H+ [cytosol] + Shikimate [cytosol]
   Genes: shiA [b1981]

43. Maltose transport via ABC system (periplasm), EC 3.6.3.19
   ATP [cytosol] + H2O [cytosol] + Maltose [periplasm] + 0.314084 Maltose/maltodextrin transport system permease protein MalG [cytosol] + 0.555682 Maltose/maltodextrin transport system permease protein MalF [cytosol] + 21.1442 Maltose/maltodextrin-binding periplasmic protein [cytosol] + 0.799025 Maltose/maltodextrin import ATP-binding protein MalK [cytosol] -> ADP [cytosol] + H+ [cytosol] + Maltose [cytosol] + Phosphate [cytosol]
   Genes: malG [b4032] and malF [b4033] and malE [b4034] and malK [b4035]

44. Maltohexaose transport via ABC system (periplasm)
   ATP [cytosol] + H2O [cytosol] + Maltohexaose [periplasm] + 0.314084 Maltose/maltodextrin transport system permease protein MalG [cytosol] + 0.555682 Maltose/maltodextrin transport system permease protein MalF [cytosol] + 21.1442 Maltose/maltodextrin-binding periplasmic protein [cytosol] + 0.799025 Maltose/maltodextrin import ATP-binding protein MalK [cytosol] -> ADP [cytosol] + H+ [cytosol] + Maltohexaose [cytosol] + Phosphate [cytosol]
   Genes: malG [b4032] and malF [b4033] and malE [b4034] and malK [b4035]

45. Maltopentaose transport via ABC system (periplasm)
   ATP [cytosol] + H2O [cytosol] + Maltopentaose [periplasm] + 0.314084 Maltose/maltodextrin transport system permease protein MalG [cytosol] + 0.555682 Maltose/maltodextrin transport system permease protein MalF [cytosol] + 21.1442 Maltose/maltodextrin-binding periplasmic protein [cytosol] + 0.799025 Maltose/maltodextrin import ATP-binding protein MalK [cytosol] -> ADP [cytosol] + H+ [cytosol] + Maltopentaose [cytosol] + Phosphate [cytosol]
   Genes: malG [b4032] and malF [b4033] and malE [b4034] and malK [b4035]

46. Maltotriose transport via ABC system (periplasm), EC 3.6.3
   ATP [cytosol] + H2O [cytosol] + Maltotriose [periplasm] + 0.314084 Maltose/maltodextrin transport system permease protein MalG [cytosol] + 0.555682 Maltose/maltodextrin transport system permease protein MalF [cytosol] + 21.1442 Maltose/maltodextrin-binding periplasmic protein [cytosol] + 0.799025 Maltose/maltodextrin import ATP-binding protein MalK [cytosol] -> ADP [cytosol] + H+ [cytosol] + Maltotriose [cytosol] + Phosphate [cytosol]
   Genes: malG [b4032] and malF [b4033] and malE [b4034] and malK [b4035]

47. Maltotetraose transport via ABC system (periplasm), EC 3.6.3
   ATP [cytosol] + H2O [cytosol] + Maltotetraose [periplasm] + 0.314084 Maltose/maltodextrin transport system permease protein MalG [cytosol] + 0.555682 Maltose/maltodextrin transport system permease protein MalF [cytosol] + 21.1442 Maltose/maltodextrin-binding periplasmic protein [cytosol] + 0.799025 Maltose/maltodextrin import ATP-binding protein MalK [cytosol] -> ADP [cytosol] + H+ [cytosol] + Maltotetraose [cytosol] + Phosphate [cytosol]
   Genes: malG [b4032] and malF [b4033] and malE [b4034] and malK [b4035]

48. Mannose-6-phosphate transport via phosphate antiport (periplasm)
   D-Mannose 6-phosphate [periplasm] + 2 Phosphate [cytosol] + 1.23311 Hexose-6-phosphate:phosphate antiporter [cytosol] -> D-Mannose 6-phosphate [cytosol] + 2 Phosphate [periplasm]
   Genes: uhpT [b3666]

49. Coprogen transport via ABC system (periplasm)
   ATP [cytosol] + Coprogen [periplasm] + H2O [cytosol] + 0.56308 Iron(3+)-hydroxamate import ATP-binding protein FhuC [cytosol] + 16.0809 Iron(3+)-hydroxamate-binding protein FhuD [cytosol] + 0.686384 Iron(3+)-hydroxamate import system permease protein FhuB [cytosol] -> ADP [cytosol] + Coprogen [cytosol] + H+ [cytosol] + Phosphate [cytosol]
   Genes: fhuC [b0151] and fhuD [b0152] and fhuB [b0153]

50. 2-O-alpha-mannosyl-D-glycerate transport via PEP:Pyr PTS (periplasm)
   2(alpha-D-Mannosyl)-D-glycerate [periplasm] + Phosphoenolpyruvate [cytosol] + 0.169756 PTS system 2-O-alpha-mannosyl-D-glycerate-specific EIIABC component [cytosol] + 0.199978 Phosphocarrier protein HPr [cytosol] + 0.619513 Phosphoenolpyruvate-protein phosphotransferase [cytosol] -> 2(alpha-D-Mannosyl-6-phosphate)-D-glycerate [cytosol] + Pyruvate [cytosol]
   Genes: mngA [b0731] and ptsH [b2415] and ptsI [b2416]

51. Cobinamide transport via ABC system (uptake, periplasm), EC 3.6.3.33
   ATP [cytosol] + Cobinamide [periplasm] + H2O [cytosol] + 14.3114 Vitamin B12-binding protein [cytosol] + 0.527895 Vitamin B12 import ATP-binding protein BtuD [cytosol] + 0.681267 Vitamin B12 import system permease protein BtuC [cytosol] -> ADP [cytosol] + Cobinamide [cytosol] + H+ [cytosol] + Phosphate [cytosol]
   Genes: btuF [b0158] and btuD [b1709] and btuC [b1711]

52. L-rhamnose transport via proton symport (periplasm)
   H+ [periplasm] + L-Rhamnose [periplasm] + 0.909357 L-rhamnose-proton symporter [cytosol] -> H+ [cytosol] + L-Rhamnose [cytosol]
   Genes: rhaT [b3907]

53. NMN permease (periplasm)
   NMN [periplasm] + 0.657797 Nicotinamide riboside transporter PnuC [cytosol] -> NMN [cytosol]
   Genes: pnuC [b0751]

54. Pantothenate sodium symporter (periplasm)
   Sodium [periplasm] + (R)-Pantothenate [periplasm] + 1.26016 Sodium/pantothenate symporter [cytosol] -> Sodium [cytosol] + (R)-Pantothenate [cytosol]
   Genes: panF [b3258]

55. D-methionine transport via ABC system (periplasm)
   ATP [cytosol] + H2O [cytosol] + D-Methionine [periplasm] + 14.3431 D-methionine-binding lipoprotein MetQ [cytosol] + 0.453333 D-methionine transport system permease protein MetI [cytosol] + 0.736608 Methionine import ATP-binding protein MetN [cytosol] -> ADP [cytosol] + H+ [cytosol] + D-Methionine [cytosol] + Phosphate [cytosol]
   Genes: metQ [b0197] and metI [b0198] and metN [b0199]

56. L-Lyxose transport via proton symport (periplasm)
   H+ [periplasm] + L-Lyxose [periplasm] + 0.909357 L-rhamnose-proton symporter [cytosol] -> H+ [cytosol] + L-Lyxose [cytosol]
   Genes: rhaT [b3907]

57. Adenosylcobalamin transport via ABC system (periplasm)
   Adenosylcobalamin [periplasm] + ATP [cytosol] + H2O [cytosol] + 14.3114 Vitamin B12-binding protein [cytosol] + 0.527895 Vitamin B12 import ATP-binding protein BtuD [cytosol] + 0.681267 Vitamin B12 import system permease protein BtuC [cytosol] -> Adenosylcobalamin [cytosol] + ADP [cytosol] + H+ [cytosol] + Phosphate [cytosol]
   Genes: btuF [b0158] and btuD [b1709] and btuC [b1711]

58. Glycerol-3-phosphate : phosphate antiporter (periplasm)
   Glycerol 3-phosphate [periplasm] + Phosphate [cytosol] + 1.22588 Glycerol-3-phosphate transporter [cytosol] -> Glycerol 3-phosphate [cytosol] + Phosphate [periplasm]
   Genes: glpT [b2240]

59. S-methylmethionine permease (periplasm)
   H+ [periplasm] + S-Methyl-L-methionine [periplasm] + 1.23114 Probable S-methylmethionine permease [cytosol] -> H+ [cytosol] + S-Methyl-L-methionine [cytosol]
   Genes: mmuP [b0260]

60. H2O transport via diffusion (periplasm)
   H2O [periplasm] + 0.00462047 Aquaporin Z [cytosol] -> H2O [cytosol]
   Genes: aqpZ [b0875]

61. L-glutamine transport via ABC system (periplasm), EC 3.6.3.21
   ATP [cytosol] + L-Glutamine [periplasm] + H2O [cytosol] + 0.521072 Glutamine transport ATP-binding protein GlnQ [cytosol] + 0.474932 Glutamine transport system permease protein GlnP [cytosol] + 13.2505 Glutamine-binding periplasmic protein [cytosol] -> ADP [cytosol] + L-Glutamine [cytosol] + H+ [cytosol] + Phosphate [cytosol]
   Genes: glnQ [b0809] and glnP [b0810] and glnH [b0811]

62. 1,4-alpha-D-glucan transport via ABC system (periplasm)
   1,4-alpha-D-glucan [periplasm] + ATP [cytosol] + H2O [cytosol] + 0.314084 Maltose/maltodextrin transport system permease protein MalG [cytosol] + 0.555682 Maltose/maltodextrin transport system permease protein MalF [cytosol] + 21.1442 Maltose/maltodextrin-binding periplasmic protein [cytosol] + 0.799025 Maltose/maltodextrin import ATP-binding protein MalK [cytosol] -> 1,4-alpha-D-glucan [cytosol] + ADP [cytosol] + H+ [cytosol] + Phosphate [cytosol]
   Genes: malG [b4032] and malF [b4033] and malE [b4034] and malK [b4035]

63. Galactitol transport via PEP:Pyr PTS (periplasm)
   Galactitol [periplasm] + Phosphoenolpyruvate [cytosol] + 0.117848 PTS system galactitol-specific EIIC component [cytosol] + 0.0249074 PTS system galactitol-specific EIIB component [cytosol] + 0.0411964 PTS system galactitol-specific EIIA component [cytosol] + 0.199978 Phosphocarrier protein HPr [cytosol] + 0.619513 Phosphoenolpyruvate-protein phosphotransferase [cytosol] -> Galactitol 1-phosphate [cytosol] + Pyruvate [cytosol]
   Genes: gatC [b2092] and gatB [b2093] and gatA [b2094] and ptsH [b2415] and ptsI [b2416]

64. D-glucose transport in via proton symport (periplasm)
   D-Glucose [periplasm] + H+ [periplasm] + 1.24228 Galactose-proton symporter [cytosol] -> D-Glucose [cytosol] + H+ [cytosol]
   Genes: galP [b2943]

65. Sn-Glycerol 3-phosphate transport via ABC system (periplasm), EC 3.6.3.20
   ATP [cytosol] + Glycerol 3-phosphate [periplasm] + H2O [cytosol] + 0.770448 sn-glycerol-3-phosphate import ATP-binding protein UgpC [cytosol] + 0.307018 sn-glycerol-3-phosphate transport system permease protein UgpE [cytosol] + 0.324211 sn-glycerol-3-phosphate transport system permease protein UgpA [cytosol] + 23.6106 sn-glycerol-3-phosphate-binding periplasmic protein UgpB [cytosol] -> ADP [cytosol] + Glycerol 3-phosphate [cytosol] + H+ [cytosol] + Phosphate [cytosol]
   Genes: ugpC [b3450] and ugpE [b3451] and ugpA [b3452] and ugpB [b3453]

66. N-acetylmuramate transport via PEP:Pyr PTS (periplasm)
   N-Acetylmuramate [periplasm] + Phosphoenolpyruvate [cytosol] + 0.199978 Phosphocarrier protein HPr [cytosol] + 0.619513 Phosphoenolpyruvate-protein phosphotransferase [cytosol] + 0.533655 PTS system glucose-specific EIIA component [cytosol] + 0.12135 PTS system N-acetylmuramic acid-specific EIIBC component [cytosol] -> N-acetylmuramate 6-phosphate [cytosol] + Pyruvate [cytosol]
   Genes: ptsH [b2415] and ptsI [b2416] and crr [b2417] and murP [b2429]

67. Aerobactin transport via ABC system (periplasm)
   Aerobactin [periplasm] + ATP [cytosol] + H2O [cytosol] + 0.56308 Iron(3+)-hydroxamate import ATP-binding protein FhuC [cytosol] + 16.0809 Iron(3+)-hydroxamate-binding protein FhuD [cytosol] + 0.686384 Iron(3+)-hydroxamate import system permease protein FhuB [cytosol] -> ADP [cytosol] + Aerobactin [cytosol] + H+ [cytosol] + Phosphate [cytosol]
   Genes: fhuC [b0151] and fhuD [b0152] and fhuB [b0153]

68. Arsenite efflux via ATP hydrolysis (periplasm), EC 3.6.3.16
   Arsenite [cytosol] + ATP [cytosol] + H2O [cytosol] + 2.2172 Arsenical pump membrane protein [cytosol] -> ADP [cytosol] + Arsenite [periplasm] + H+ [cytosol] + Phosphate [cytosol]
   Genes: arsB [b3502]

69. H2s transport (periplasm)
   Hydrogen sulfide [cytosol] -> Hydrogen sulfide [periplasm]

70. D-mannose transport via PEP:Pyr PTS (periplasm)
   D-Mannose [periplasm] + Phosphoenolpyruvate [cytosol] + 0.597797 PTS system mannose-specific EIIAB component [cytosol] + 0.202018 PTS system mannose-specific EIIC component [cytosol] + 0.226279 PTS system mannose-specific EIID component [cytosol] + 0.199978 Phosphocarrier protein HPr [cytosol] + 0.619513 Phosphoenolpyruvate-protein phosphotransferase [cytosol] -> D-Mannose 6-phosphate [cytosol] + Pyruvate [cytosol]
   Genes: manX [b1817] and manY [b1818] and manZ [b1819] and ptsH [b2415] and ptsI [b2416]

71. Maltose transport via PEP:Pyr PTS (periplasm)
   Maltose [periplasm] + Phosphoenolpyruvate [cytosol] + 0.13798 PTS system maltose-specific EIICB component [Includes: Maltose permease IIC component [cytosol] + 0.199978 Phosphocarrier protein HPr [cytosol] + 0.619513 Phosphoenolpyruvate-protein phosphotransferase [cytosol] + 0.533655 PTS system glucose-specific EIIA component [cytosol] -> Maltose 6'-phosphate [cytosol] + Pyruvate [cytosol]
   Genes: malX [b1621] and ptsH [b2415] and ptsI [b2416] and crr [b2417]

72. D-cysteine uptake via ABC system (periplasm)
   ATP [cytosol] + D-Cysteine [periplasm] + H2O [cytosol] -> ADP [cytosol] + D-Cysteine [cytosol] + H+ [cytosol] + Phosphate [cytosol]

73. D-glucose transport via ABC system (periplasm), EC 3.6.3.17
   ATP [cytosol] + D-Glucose [periplasm] + H2O [cytosol] + 0.692982 Galactose/methyl galactoside import permease protein MglC [cytosol] + 0.549854 Galactose/methyl galactoside import ATP-binding protein MglA [cytosol] + 17.404 D-galactose/methyl-galactoside binding periplasmic protein MglB [cytosol] -> ADP [cytosol] + D-Glucose [cytosol] + H+ [cytosol] + Phosphate [cytosol]
   Genes: mglC [b2148] and mglA [b2149] and mglB [b2150]

74. 2-Acyl-sn-glycero-3-phosphoethanolamine (n-C12:0) transporter via facilitated diffusion (periplasm)
   2-Acyl-sn-glycero-3-phosphoethanolamine (n-C12:0) [periplasm] + 1.01501 Lysophospholipid transporter LplT [cytosol] -> 2-Acyl-sn-glycero-3-phosphoethanolamine (n-C12:0) [cytosol]
   Genes: lplT [b2835]

75. Sn-glycerol-3-phosphoglycerol transport via ABC system (periplasm)
   ATP [cytosol] + Glycerophosphoglycerol [periplasm] + H2O [cytosol] + 0.770448 sn-glycerol-3-phosphate import ATP-binding protein UgpC [cytosol] + 0.307018 sn-glycerol-3-phosphate transport system permease protein UgpE [cytosol] + 0.324211 sn-glycerol-3-phosphate transport system permease protein UgpA [cytosol] + 23.6106 sn-glycerol-3-phosphate-binding periplasmic protein UgpB [cytosol] -> ADP [cytosol] + Glycerophosphoglycerol [cytosol] + H+ [cytosol] + Phosphate [cytosol]
   Genes: ugpC [b3450] and ugpE [b3451] and ugpA [b3452] and ugpB [b3453]

76. Sn-glycerol-3-phosphoethanolamine transport via ABC system (periplasm)
   ATP [cytosol] + Sn-Glycero-3-phospho-1-inositol [periplasm] + H2O [cytosol] + 0.770448 sn-glycerol-3-phosphate import ATP-binding protein UgpC [cytosol] + 0.307018 sn-glycerol-3-phosphate transport system permease protein UgpE [cytosol] + 0.324211 sn-glycerol-3-phosphate transport system permease protein UgpA [cytosol] + 23.6106 sn-glycerol-3-phosphate-binding periplasmic protein UgpB [cytosol] -> ADP [cytosol] + Sn-Glycero-3-phospho-1-inositol [cytosol] + H+ [cytosol] + Phosphate [cytosol]
   Genes: ugpC [b3450] and ugpE [b3451] and ugpA [b3452] and ugpB [b3453]

77. Sn-glycerol-3-phosphoserine transport via ABC system (periplasm)
   ATP [cytosol] + Glycerophosphoserine [periplasm] + H2O [cytosol] + 0.770448 sn-glycerol-3-phosphate import ATP-binding protein UgpC [cytosol] + 0.307018 sn-glycerol-3-phosphate transport system permease protein UgpE [cytosol] + 0.324211 sn-glycerol-3-phosphate transport system permease protein UgpA [cytosol] + 23.6106 sn-glycerol-3-phosphate-binding periplasmic protein UgpB [cytosol] -> ADP [cytosol] + Glycerophosphoserine [cytosol] + H+ [cytosol] + Phosphate [cytosol]
   Genes: ugpC [b3450] and ugpE [b3451] and ugpA [b3452] and ugpB [b3453]

78. 2-Acyl-sn-glycero-3-phosphatidate (n-C12:0) transporter via facilitated diffusion (periplasm)
   2-dodecanoyl-sn-glycerol 3-phosphate [periplasm] + 1.01501 Lysophospholipid transporter LplT [cytosol] -> 2-dodecanoyl-sn-glycerol 3-phosphate [cytosol]
   Genes: lplT [b2835]

79. 2-Acyl-sn-glycero-3-phosphoglycerol (n-C18:0) transporter via facilitated diffusion (periplasm)
   2-Acyl-sn-glycero-3-phosphoglycerol (n-C18:0) [periplasm] + 1.01501 Lysophospholipid transporter LplT [cytosol] -> 2-Acyl-sn-glycero-3-phosphoglycerol (n-C18:0) [cytosol]
   Genes: lplT [b2835]

80. 2-Acyl-sn-glycero-3-phosphoglycerol (n-C14:1) transporter via facilitated diffusion (periplasm)
   2-Acyl-sn-glycero-3-phosphoglycerol (n-C14:1) [periplasm] + 1.01501 Lysophospholipid transporter LplT [cytosol] -> 2-Acyl-sn-glycero-3-phosphoglycerol (n-C14:1) [cytosol]
   Genes: lplT [b2835]

81. 2-Acyl-sn-glycero-3-phosphoglycerol (n-C16:1) transporter via facilitated diffusion (periplasm)
   2-Acyl-sn-glycero-3-phosphoglycerol (n-C16:1) [periplasm] + 1.01501 Lysophospholipid transporter LplT [cytosol] -> 2-Acyl-sn-glycero-3-phosphoglycerol (n-C16:1) [cytosol]
   Genes: lplT [b2835]

82. 2-Acyl-sn-glycero-3-phosphoglycerol (n-C18:1) transporter via facilitated diffusion (periplasm)
   2-Acyl-sn-glycero-3-phosphoglycerol (n-C18:1) [periplasm] + 1.01501 Lysophospholipid transporter LplT [cytosol] -> 2-Acyl-sn-glycero-3-phosphoglycerol (n-C18:1) [cytosol]
   Genes: lplT [b2835]

83. Phosphatidylglycerol transport via ABC system (n-C16:1, periplasm)
   ATP [cytosol] + H2O [cytosol] + Phosphatidylglycerol (dihexadec-9-enoyl, n-C16:1) [cytosol] + 1.25655 ATP-dependent lipid A-core flippase [cytosol] -> ADP [cytosol] + H+ [cytosol] + Phosphatidylglycerol (dihexadec-9-enoyl, n-C16:1) [periplasm] + Phosphate [cytosol]
   Genes: msbA [b0914]

84. Phosphatidylglycerophosphate transport via ABC system (n-C12:0, periplasm)
   ATP [cytosol] + H2O [cytosol] + Phosphatidylglycerophosphate (didodecanoyl, n-C12:0) [cytosol] + 1.25655 ATP-dependent lipid A-core flippase [cytosol] -> ADP [cytosol] + H+ [cytosol] + Phosphatidylglycerophosphate (didodecanoyl, n-C12:0) [periplasm] + Phosphate [cytosol]
   Genes: msbA [b0914]

85. Phosphatidylglycerophosphate transport via ABC system (n-C16:1, periplasm)
   ATP [cytosol] + H2O [cytosol] + Phosphatidylglycerophosphate (dihexadec-9-enoyl, n-C16:1) [cytosol] + 1.25655 ATP-dependent lipid A-core flippase [cytosol] -> ADP [cytosol] + H+ [cytosol] + Phosphatidylglycerophosphate (dihexadec-9-enoyl, n-C16:1) [periplasm] + Phosphate [cytosol]
   Genes: msbA [b0914]

86. Phosphatidylglycerophosphate transport via ABC system (n-C18:1, periplasm)
   ATP [cytosol] + H2O [cytosol] + Phosphatidylglycerophosphate (dioctadec-11-enoyl, n-C18:1) [cytosol] + 1.25655 ATP-dependent lipid A-core flippase [cytosol] -> ADP [cytosol] + H+ [cytosol] + Phosphatidylglycerophosphate (dioctadec-11-enoyl, n-C18:1) [periplasm] + Phosphate [cytosol]
   Genes: msbA [b0914]

87. Phosphatidate transport via ABC system (n-C12:0, periplasm)
   ATP [cytosol] + H2O [cytosol] + 1,2-didodecanoyl-sn-glycerol 3-phosphate [cytosol] + 1.25655 ATP-dependent lipid A-core flippase [cytosol] -> ADP [cytosol] + H+ [cytosol] + 1,2-didodecanoyl-sn-glycerol 3-phosphate [periplasm] + Phosphate [cytosol]
   Genes: msbA [b0914]

88. Phosphatidate transport via ABC system (n-C16:0, periplasm)
   ATP [cytosol] + H2O [cytosol] + 1,2-dihexadecanoyl-sn-glycerol 3-phosphate [cytosol] + 1.25655 ATP-dependent lipid A-core flippase [cytosol] -> ADP [cytosol] + H+ [cytosol] + 1,2-dihexadecanoyl-sn-glycerol 3-phosphate [periplasm] + Phosphate [cytosol]
   Genes: msbA [b0914]

89. Sn-glycerol-3-phosphoethanolamine transport via ABC system (periplasm)
   ATP [cytosol] + Sn-Glycero-3-phosphoethanolamine [periplasm] + H2O [cytosol] + 0.770448 sn-glycerol-3-phosphate import ATP-binding protein UgpC [cytosol] + 0.307018 sn-glycerol-3-phosphate transport system permease protein UgpE [cytosol] + 0.324211 sn-glycerol-3-phosphate transport system permease protein UgpA [cytosol] + 23.6106 sn-glycerol-3-phosphate-binding periplasmic protein UgpB [cytosol] -> ADP [cytosol] + Sn-Glycero-3-phosphoethanolamine [cytosol] + H+ [cytosol] + Phosphate [cytosol]
   Genes: ugpC [b3450] and ugpE [b3451] and ugpA [b3452] and ugpB [b3453]

90. Sn-glycerol-3-phosphocholine transport via ABC system (periplasm)
   ATP [cytosol] + Sn-Glycero-3-phosphocholine [periplasm] + H2O [cytosol] + 0.770448 sn-glycerol-3-phosphate import ATP-binding protein UgpC [cytosol] + 0.307018 sn-glycerol-3-phosphate transport system permease protein UgpE [cytosol] + 0.324211 sn-glycerol-3-phosphate transport system permease protein UgpA [cytosol] + 23.6106 sn-glycerol-3-phosphate-binding periplasmic protein UgpB [cytosol] -> ADP [cytosol] + Sn-Glycero-3-phosphocholine [cytosol] + H+ [cytosol] + Phosphate [cytosol]
   Genes: ugpC [b3450] and ugpE [b3451] and ugpA [b3452] and ugpB [b3453]

Subsystem: Transport, Inner Membrane